One subsystem of Maribacter_algarum (AuReMe/HoloInteract), a genome-scale metabolic model of Maribacter algarum (ex Zhang et al. 2020): 8 reactions and 9 genes.

1. ATP phosphoribosyltransferase
   1-(5-phospho-β-D-ribosyl)-ATP + diphosphate ⇌ ATP + 5-phospho-α-D-ribose 1-diphosphate  (cytosol)
   Genes: FEE95_RS13175

2. histidinol-phosphate transaminase
   L-histidinol phosphate + 2-oxoglutarate ⇌ 3-(imidazol-4-yl)-2-oxopropyl phosphate + L-glutamate  (cytosol)
   Genes: FEE95_RS13160

3. bifunctional histidinol-phosphatase/imidazoleglycerol-phosphate dehydratase HisB
   L-histidinol phosphate + H2O → histidinol + phosphate  (cytosol)
   Genes: (FEE95_RS17905) or (FEE95_RS13155)

4. bifunctional phosphoribosyl-AMP cyclohydrolase/phosphoribosyl-ATP diphosphatase HisIE
   1-(5-phospho-β-D-ribosyl)-ATP + H2O → 1-(5-phospho-β-D-ribosyl)-AMP + diphosphate + H+  (cytosol)
   Genes: FEE95_RS13120

5. bifunctional phosphoribosyl-AMP cyclohydrolase/phosphoribosyl-ATP diphosphatase HisIE
   1-(5-phospho-β-D-ribosyl)-AMP + H2O → 1-(5-phospho-β-D-ribosyl)-5-[(5-phosphoribosylamino)methylideneamino]imidazole-4-carboxamide  (cytosol)
   Genes: FEE95_RS13120

6. 1-(5-phosphoribosyl)-5-[(5- phosphoribosylamino)methylideneamino] imidazole-4-carboxamide isomerase
   1-(5-phospho-β-D-ribosyl)-5-[(5-phosphoribosylamino)methylideneamino]imidazole-4-carboxamide → phosphoribulosylformimino-AICAR-phosphate  (cytosol)
   Genes: FEE95_RS13140

7. imidazole glycerol phosphate synthase subunit HisF
   phosphoribulosylformimino-AICAR-phosphate + L-glutamine → D-erythro-1-(imidazol-4-yl)-glycerol 3-phosphate + 5-amino-1-(5-phospho-D-ribosyl)imidazole-4-carboxamide + H+ + L-glutamate  (cytosol)
   Genes: (FEE95_RS13150) or (FEE95_RS05810) or (FEE95_RS13130)

8. bifunctional histidinol-phosphatase/imidazoleglycerol-phosphate dehydratase HisB
   D-erythro-1-(imidazol-4-yl)-glycerol 3-phosphate → 3-(imidazol-4-yl)-2-oxopropyl phosphate + H2O  (cytosol)
   Genes: FEE95_RS13155

Subsystem: L-histidine biosynthesis